# Bacterial chemotaxis - Sphingomonas sp. FARSPH
KEGG pathway sphf02030
Organism: Sphingomonas sp. FARSPH (Prokaryotes > Bacteria > Alphaproteobacteria > Sphingomonas)
The steps and any description are KEGG's general ones. This genome's genes are matched to them by orthology.
Class: Cellular Processes > Cell motility

[Interactions and regulation (reference wiring, genes placed by orthology)]
* DM480_00760 [cheA]/DM480_05410 [cheA] activates DM480_00750 [cheY]/DM480_05430 [cheY] and DM480_00745 [cheB] group (DM480_00745 [cheB], DM480_05420 [cheB], DM480_05440 [cheB], DM480_02760 [cheBR]) by phosphorylation.
* DM480_00745 [cheB] group activates and inhibits DM480_00885 [mcp] group (DM480_00885 [mcp], DM480_02525 [mcp], DM480_05390 [mcp], DM480_05395 [mcp], DM480_05400 [mcp], DM480_07615 [mcp], DM480_09660 [mcp], DM480_12710 [mcp]) by demethylation.
* DM480_00885 [mcp] group activates the complex of DM480_00755 [cheW]/DM480_05435 [cheW] + DM480_00760 [cheA]/DM480_05410 [cheA].
* DM480_00750 [cheY]/DM480_05430 [cheY] acts indirectly on the complex of fliN + DM480_07140 [fliM] + fliG.
* The complex of fliN + DM480_07140 [fliM] + fliG acts indirectly on the complex of motA/DM480_07240 [motA] + DM480_07305 [motB].
* DM480_05425 [cheD] activates DM480_00885 [mcp] group.
* DM480_00740 [cheR]/DM480_05415 [cheR]/DM480_02760 [cheBR] activates and inhibits DM480_00885 [mcp] group by methylation.
* fliN inhibits DM480_00750 [cheY]/DM480_05430 [cheY] by dephosphorylation.

[Genes]
* DM480_00885: hypothetical protein [K03406]
* DM480_02525: chemotaxis protein [K03406]
* DM480_05390: methyl-accepting chemotaxis protein [K03406]
* DM480_05395: methyl-accepting chemotaxis protein [K03406]
* DM480_05400: methyl-accepting chemotaxis protein [K03406]
* DM480_07615: chemotaxis protein [K03406]
* DM480_09660: methyl-accepting chemotaxis protein [K03406]
* DM480_12710: methyl-accepting chemotaxis protein [K03406]
* DM480_00760: chemotaxis protein CheA [K03407; EC 2.7.13.3]
* DM480_05410: chemotaxis protein CheA [K03407; EC 2.7.13.3]
* DM480_00755: chemotaxis protein CheW [K03408]
* DM480_05435: chemotaxis protein CheW [K03408]
* DM480_00750: response regulator [K03413]
* DM480_05430: response regulator [K03413]
* DM480_00745: chemotaxis response regulator protein-glutamate methylesterase [K03412; EC 3.1.1.61, 3.5.1.44]
* DM480_05420: chemotaxis response regulator protein-glutamate methylesterase [K03412; EC 3.1.1.61, 3.5.1.44]
* DM480_05440: chemotaxis response regulator protein-glutamate methylesterase [K03412; EC 3.1.1.61, 3.5.1.44]
* DM480_02760: chemotaxis protein [K13924; EC 2.1.1.80, 3.1.1.61]
* DM480_05425: chemotaxis protein CheD [K03411; EC 3.5.1.44]
* DM480_00740: chemotaxis protein CheR [K00575; EC 2.1.1.80]
* DM480_05415: protein-glutamate O-methyltransferase CheR [K00575; EC 2.1.1.80]
* fliG (DM480_07170): flagellar motor switch protein FliG [K02410]
* DM480_07140: flagellar motor switch protein FliM [K02416]
* fliN (DM480_07135): flagellar motor switch protein FliN [K02417]
* DM480_07240: biopolymer transporter ExbB [K02556]
* motA (DM480_07300): flagellar motor stator protein MotA [K02556]
* DM480_07305: flagellar motor protein [K02557]
